# Biosynthesis of cofactors - Alteromonas stellipolaris LMG 21856 (part 1 of 2)
KEGG pathway asp01240
Organism: Alteromonas stellipolaris LMG 21856 (Prokaryotes > Bacteria > other Gammaproteobacteria > Alteromonas)
The steps and any description are KEGG's general ones. This genome's genes are matched to them by orthology.
Class: Pathway map

## Heme biosynthesis, plants and bacteria, glutamate => heme (module M00121, complete in this genome)
1) L-Glutamate => L-Glutamyl-tRNA(Glu). tRNA(Glu) + L-Glutamate + ATP <=> L-Glutamyl-tRNA(Glu) + Diphosphate + AMP (R05578, EC 6.1.1.17). Catalysed by glutamyl-tRNA synthetase: AOR13_2145.
2) L-Glutamyl-tRNA(Glu) => (S)-4-Amino-5-oxopentanoate. L-Glutamyl-tRNA(Glu) + NADPH + H+ <=> (S)-4-Amino-5-oxopentanoate + tRNA(Glu) + NADP+ (R04109, EC 1.2.1.70). Catalysed by glutamyl-tRNA reductase: AOR13_2047.
3) (S)-4-Amino-5-oxopentanoate => 5-Aminolevulinate. 5-Aminolevulinate <=> (S)-4-Amino-5-oxopentanoate (R02272, EC 5.4.3.8). Catalysed by glutamate-1-semialdehyde 2,1-aminomutase: AOR13_3126.
4) 5-Aminolevulinate => Porphobilinogen. 2 5-Aminolevulinate <=> Porphobilinogen + 2 H2O (R00036, EC 4.2.1.24). Catalysed by porphobilinogen synthase: AOR13_3041.
5) Porphobilinogen => Hydroxymethylbilane. 4 Porphobilinogen + H2O <=> Hydroxymethylbilane + 4 Ammonia (R00084, EC 2.5.1.61). Catalysed by hydroxymethylbilane synthase: AOR13_3357.
6) Hydroxymethylbilane => Uroporphyrinogen III. Hydroxymethylbilane <=> Uroporphyrinogen III + H2O (R03165, EC 4.2.1.75). Catalysed by uroporphyrinogen-III synthase: AOR13_3358.
7) Uroporphyrinogen III => Coproporphyrinogen III. Uroporphyrinogen III <=> Coproporphyrinogen III + 4 CO2 (R03197, EC 4.1.1.37). Catalysed by uroporphyrinogen decarboxylase: AOR13_3846.
8) Coproporphyrinogen III => Protoporphyrinogen IX. Coproporphyrinogen III + Oxygen <=> Protoporphyrinogen IX + 2 CO2 + 2 H2O (R03220, EC 1.3.3.3). Catalysed by coproporphyrinogen III oxidase: AOR13_3497. Alternatively: Coproporphyrinogen III + 2 S-Adenosyl-L-methionine <=> Protoporphyrinogen IX + 2 CO2 + 2 L-Methionine + 2 5'-Deoxyadenosine (R06895, EC 1.3.98.3). Catalysed by oxygen-independent coproporphyrinogen III oxidase: AOR13_1268.
9) Protoporphyrinogen IX => Protoporphyrin. Protoporphyrinogen IX + 3 Acceptor <=> Protoporphyrin + 3 Reduced acceptor (R12605, EC 1.3.99.-). Catalysed by protoporphyrinogen IX oxidase: AOR13_283.
10) Protoporphyrin => Heme. Protoporphyrin + Fe2+ <=> Heme + 2 H+ (R00310, EC 4.98.1.1). Catalysed by protoporphyrin/coproporphyrin ferrochelatase: AOR13_3859.

## Riboflavin biosynthesis, plants and bacteria, GTP => riboflavin/FMN/FAD (module M00125, complete in this genome)
1) GTP => 2,5-Diamino-6-(5-phospho-D-ribosylamino)pyrimidin-4(3H)-one. GTP + 4 H2O <=> Formate + 2,5-Diamino-6-(5-phospho-D-ribosylamino)pyrimidin-4(3H)-one + 2 Orthophosphate (R00425, EC 3.5.4.25). Catalysed by GTP cyclohydrolase II: AOR13_3320; 3,4-dihydroxy 2-butanone 4-phosphate synthase / GTP cyclohydrolase II: AOR13_875.
2) 2,5-Diamino-6-(5-phospho-D-ribosylamino)pyrimidin-4(3H)-one => 5-Amino-6-(5'-phosphoribosylamino)uracil. 2,5-Diamino-6-(5-phospho-D-ribosylamino)pyrimidin-4(3H)-one + H2O <=> 5-Amino-6-(5'-phosphoribosylamino)uracil + Ammonia (R03459, EC 3.5.4.26). Catalysed by diaminohydroxyphosphoribosylaminopyrimidine deaminase / 5-amino-6-(5-phosphoribosylamino)uracil reductase: AOR13_873.
3) 5-Amino-6-(5'-phosphoribosylamino)uracil => 5-Amino-6-(5'-phospho-D-ribitylamino)uracil. 5-Amino-6-(5'-phospho-D-ribitylamino)uracil + NADP+ <=> 5-Amino-6-(5'-phosphoribosylamino)uracil + NADPH + H+ (R03458, EC 1.1.1.193). Catalysed by diaminohydroxyphosphoribosylaminopyrimidine deaminase / 5-amino-6-(5-phosphoribosylamino)uracil reductase: AOR13_873.
4) 5-Amino-6-(5'-phospho-D-ribitylamino)uracil => 5-Amino-6-(1-D-ribitylamino)uracil. 5-Amino-6-(5'-phospho-D-ribitylamino)uracil + H2O <=> 5-Amino-6-(1-D-ribitylamino)uracil + Orthophosphate (R07280, EC 3.1.3.104). Catalysed by FMN hydrolase / 5-amino-6-(5-phospho-D-ribitylamino)uracil phosphatase: AOR13_3308.
5) New starting compound: D-Ribulose 5-phosphate => L-3,4-Dihydroxybutan-2-one 4-phosphate. D-Ribulose 5-phosphate <=> L-3,4-Dihydroxybutan-2-one 4-phosphate + Formate (R07281, EC 4.1.99.12). Catalysed by 3,4-dihydroxy 2-butanone 4-phosphate synthase / GTP cyclohydrolase II: AOR13_875.
6) 5-Amino-6-(1-D-ribitylamino)uracil + L-3,4-Dihydroxybutan-2-one 4-phosphate => 6,7-Dimethyl-8-(D-ribityl)lumazine. 5-Amino-6-(1-D-ribitylamino)uracil + L-3,4-Dihydroxybutan-2-one 4-phosphate <=> 6,7-Dimethyl-8-(D-ribityl)lumazine + 2 H2O + Orthophosphate (R04457, EC 2.5.1.78). Catalysed by 6,7-dimethyl-8-ribityllumazine synthase: AOR13_876.
7) 6,7-Dimethyl-8-(D-ribityl)lumazine => Riboflavin. 2 6,7-Dimethyl-8-(D-ribityl)lumazine <=> Riboflavin + 5-Amino-6-(1-D-ribitylamino)uracil (R00066, EC 2.5.1.9). Catalysed by riboflavin synthase: AOR13_874.
8) Riboflavin => FMN. ATP + Riboflavin <=> ADP + FMN (R00549, EC 2.7.1.26). Catalysed by riboflavin kinase / FMN adenylyltransferase: AOR13_829.
9) FMN => FAD. ATP + FMN <=> Diphosphate + FAD (R00161, EC 2.7.7.2). Catalysed by riboflavin kinase / FMN adenylyltransferase: AOR13_829.

## Ubiquinone biosynthesis, prokaryotes, chorismate (+ polyprenyl-PP) => ubiquinol (module M00117, complete in this genome)
1) Chorismate <=> 4-Hydroxybenzoate. 4-Hydroxybenzoate + Pyruvate <=> Chorismate (R01302, EC 4.1.3.40). Catalysed by chorismate lyase: AOR13_3445.
2) 4-Hydroxybenzoate + all-trans-Polyprenyl diphosphate => 4-Hydroxy-3-polyprenylbenzoate. all-trans-Polyprenyl diphosphate + 4-Hydroxybenzoate <=> 4-Hydroxy-3-polyprenylbenzoate + Diphosphate (R05000, EC 2.5.1.39). Catalysed by 4-hydroxybenzoate polyprenyltransferase: AOR13_3444.
3) 4-Hydroxy-3-polyprenylbenzoate => 2-Polyprenylphenol. 2-Polyprenylphenol + CO2 <=> 4-Hydroxy-3-polyprenylbenzoate (R04985, EC 4.1.1.98). Catalysed by 4-hydroxy-3-polyprenylbenzoate decarboxylase: AOR13_4005; flavin prenyltransferase: AOR13_3298.
4) 2-Polyprenylphenol => 2-Polyprenyl-6-hydroxyphenol. 2-Polyprenylphenol + NADPH + H+ + Oxygen <=> 2-Polyprenyl-6-hydroxyphenol + NADP+ + H2O (R08768, EC 1.14.13.240). Catalysed by 2-polyprenylphenol 6-hydroxylase: AOR13_471.
5) 2-Polyprenyl-6-hydroxyphenol => 2-Polyprenyl-6-methoxyphenol. 2-Polyprenyl-6-hydroxyphenol + S-Adenosyl-L-methionine <=> 2-Polyprenyl-6-methoxyphenol + S-Adenosyl-L-homocysteine (R08769, EC 2.1.1.222). Catalysed by 2-polyprenyl-6-hydroxyphenyl methylase / 3-demethylubiquinone-9 3-methyltransferase: AOR13_1613, AOR13_3864.
6) 2-Polyprenyl-6-methoxyphenol => 2-Methoxy-6-all-trans-polyprenyl-1,4-benzoquinol. 2-Polyprenyl-6-methoxyphenol + Oxygen <=> 2-Methoxy-6-all-trans-polyprenyl-1,4-benzoquinol + H2O (R12658, EC 1.14.13.-). Catalysed by 2-octaprenyl-6-methoxyphenol hydroxylase: AOR13_470.
7) 2-Methoxy-6-all-trans-polyprenyl-1,4-benzoquinol => 5-Methoxy-2-methyl-3-(all-trans-polyprenyl)benzene-1,4-diol. S-Adenosyl-L-methionine + 2-Methoxy-6-all-trans-polyprenyl-1,4-benzoquinol <=> S-Adenosyl-L-homocysteine + 5-Methoxy-2-methyl-3-(all-trans-polyprenyl)benzene-1,4-diol (R09737, EC 2.1.1.201). Catalysed by demethylmenaquinone methyltransferase / 2-methoxy-6-polyprenyl-1,4-benzoquinol methylase: AOR13_3990.
8) 5-Methoxy-2-methyl-3-(all-trans-polyprenyl)benzene-1,4-diol => 3-Demethylubiquinol. 5-Methoxy-2-methyl-3-(all-trans-polyprenyl)benzene-1,4-diol + Reduced acceptor + Oxygen <=> 3-Demethylubiquinol + Acceptor + H2O (R12067, EC 1.14.99.60). Catalysed by 3-demethoxyubiquinol 3-hydroxylase: AOR13_2070.
9) 3-Demethylubiquinol => Ubiquinol. S-Adenosyl-L-methionine + 3-Demethylubiquinol <=> S-Adenosyl-L-homocysteine + Ubiquinol (R12657, EC 2.1.1.64). Catalysed by 2-polyprenyl-6-hydroxyphenyl methylase / 3-demethylubiquinone-9 3-methyltransferase: AOR13_1613, AOR13_3864.

## Tetrahydrofolate biosynthesis, GTP => THF (module M00126, complete in this genome)
1) GTP => Formamidopyrimidine nucleoside triphosphate. GTP + H2O <=> Formamidopyrimidine nucleoside triphosphate (R00428, EC 3.5.4.16). Catalysed by GTP cyclohydrolase IA: AOR13_3886.
2) Formamidopyrimidine nucleoside triphosphate => 2,5-Diaminopyrimidine nucleoside triphosphate. Formamidopyrimidine nucleoside triphosphate + H2O <=> 2,5-Diaminopyrimidine nucleoside triphosphate + Formate (R05046, EC 3.5.4.16). Catalysed by GTP cyclohydrolase IA: AOR13_3886.
3) 2,5-Diaminopyrimidine nucleoside triphosphate <=> 2,5-Diamino-6-(5'-triphosphoryl-3',4'-trihydroxy-2'-oxopentyl)-amino-4-oxopyrimidine (R05048, EC 3.5.4.16). Catalysed by GTP cyclohydrolase IA: AOR13_3886.
4) 2,5-Diamino-6-(5'-triphosphoryl-3',4'-trihydroxy-2'-oxopentyl)-amino-4-oxopyrimidine => 7,8-Dihydroneopterin 3'-triphosphate. 7,8-Dihydroneopterin 3'-triphosphate + H2O <=> 2,5-Diamino-6-(5'-triphosphoryl-3',4'-trihydroxy-2'-oxopentyl)-amino-4-oxopyrimidine (R04639, EC 3.5.4.16). Catalysed by GTP cyclohydrolase IA: AOR13_3886.
5) 7,8-Dihydroneopterin 3'-triphosphate => Dihydroneopterin phosphate. 7,8-Dihydroneopterin 3'-triphosphate + H2O <=> Dihydroneopterin phosphate + Diphosphate (R04638, EC 3.6.1.67). Catalysed by dihydroneopterin triphosphate diphosphatase: AOR13_2227.
6) Dihydroneopterin phosphate => 7,8-Dihydroneopterin. Reaction R04621. No gene is listed for this step.
Alternative to steps 5-6: 7,8-Dihydroneopterin 3'-triphosphate => 7,8-Dihydroneopterin. 7,8-Dihydroneopterin 3'-triphosphate + 3 H2O <=> 7,8-Dihydroneopterin + 3 Orthophosphate (R04620, EC 3.1.3.1). Catalysed by alkaline phosphatase: AOR13_1054, AOR13_1055, AOR13_751; alkaline phosphatase D: AOR13_2894.
7) 7,8-Dihydroneopterin => 6-(Hydroxymethyl)-7,8-dihydropterin. 7,8-Dihydroneopterin <=> Glycolaldehyde + 6-(Hydroxymethyl)-7,8-dihydropterin (R03504, EC 4.1.2.25). Catalysed by 7,8-dihydroneopterin aldolase/epimerase/oxygenase: AOR13_2809.
8) 6-(Hydroxymethyl)-7,8-dihydropterin => 6-Hydroxymethyl-7,8-dihydropterin diphosphate. ATP + 6-(Hydroxymethyl)-7,8-dihydropterin <=> AMP + 6-Hydroxymethyl-7,8-dihydropterin diphosphate (R03503, EC 2.7.6.3). Catalysed by 2-amino-4-hydroxy-6-hydroxymethyldihydropteridine diphosphokinase: AOR13_2808, AOR13_3941.
9) From the product of step 7: 6-(Hydroxymethyl)-7,8-dihydropterin => Dihydropteroate. 6-(Hydroxymethyl)-7,8-dihydropterin + 4-Aminobenzoate <=> Dihydropteroate + H2O (R03066, EC 2.5.1.15). Catalysed by dihydropteroate synthase: AOR13_1756.
10) From the product of step 8: 6-Hydroxymethyl-7,8-dihydropterin diphosphate => Dihydropteroate. 6-Hydroxymethyl-7,8-dihydropterin diphosphate + 4-Aminobenzoate <=> Diphosphate + Dihydropteroate (R03067, EC 2.5.1.15). Catalysed by dihydropteroate synthase: AOR13_1756.
11) Dihydropteroate => Dihydrofolate. ATP + Dihydropteroate + L-Glutamate <=> ADP + Orthophosphate + Dihydrofolate (R02237, EC 6.3.2.12, 6.3.2.17). Catalysed by dihydrofolate synthase / folylpolyglutamate synthase: AOR13_1036.
12) Dihydrofolate <=> Tetrahydrofolate. Tetrahydrofolate + NAD+ <=> Dihydrofolate + NADH + H+ (R00936, EC 1.5.1.3). Catalysed by dihydrofolate reductase: AOR13_2963. Alternatively: Tetrahydrofolate + NADP+ <=> Dihydrofolate + NADPH + H+ (R00939, EC 1.5.1.3). Catalysed by dihydrofolate reductase: AOR13_2963.

## Siroheme biosynthesis, glutamyl-tRNA => siroheme (module M00846, complete in this genome)
1) L-Glutamyl-tRNA(Glu) => (S)-4-Amino-5-oxopentanoate. Reaction R04109 (AOR13_2047), as in step 2 of module M00121.
2) (S)-4-Amino-5-oxopentanoate => 5-Aminolevulinate. Reaction R02272 (AOR13_3126), as in step 3 of module M00121.
3) 5-Aminolevulinate => Porphobilinogen. Reaction R00036 (AOR13_3041), as in step 4 of module M00121.
4) Porphobilinogen => Hydroxymethylbilane. Reaction R00084 (AOR13_3357), as in step 5 of module M00121.
5) Hydroxymethylbilane => Uroporphyrinogen III. Reaction R03165 (AOR13_3358), as in step 6 of module M00121.
6) Uroporphyrinogen III => Precorrin 2. 2 S-Adenosyl-L-methionine + Uroporphyrinogen III <=> 2 S-Adenosyl-L-homocysteine + Precorrin 2 (R03194, EC 2.1.1.107). Catalysed by uroporphyrin-III C-methyltransferase / precorrin-2 dehydrogenase / sirohydrochlorin ferrochelatase: AOR13_2883; uroporphyrin-III C-methyltransferase: AOR13_1221, AOR13_2846; uroporphyrin-III C-methyltransferase: AOR13_3359.
7) Precorrin 2 => Sirohydrochlorin. Precorrin 2 + NAD+ <=> Sirohydrochlorin + NADH + H+ (R03947, EC 1.3.1.76). Catalysed by uroporphyrin-III C-methyltransferase / precorrin-2 dehydrogenase / sirohydrochlorin ferrochelatase: AOR13_2883.
8) Sirohydrochlorin => Siroheme. Siroheme + 2 H+ <=> Fe2+ + Sirohydrochlorin (R02864, EC 4.99.1.4). Catalysed by uroporphyrin-III C-methyltransferase / precorrin-2 dehydrogenase / sirohydrochlorin ferrochelatase: AOR13_2883.

## Pyridoxal phosphate biosynthesis, erythrose-4P => pyridoxal-P (module M00124, complete in this genome)
1) D-Erythrose 4-phosphate <=> 4-Phospho-D-erythronate. D-Erythrose 4-phosphate + NAD+ + H2O <=> 4-Phospho-D-erythronate + NADH + H+ (R01825, EC 1.2.1.72). Catalysed by D-erythrose 4-phosphate dehydrogenase: AOR13_2696.
2) 4-Phospho-D-erythronate <=> 2-Oxo-3-hydroxy-4-phosphobutanoate. 4-Phospho-D-erythronate + NAD+ <=> 2-Oxo-3-hydroxy-4-phosphobutanoate + NADH + H+ (R04210, EC 1.1.1.290). Catalysed by erythronate-4-phosphate dehydrogenase: AOR13_1030.
3) 2-Oxo-3-hydroxy-4-phosphobutanoate <=> O-Phospho-4-hydroxy-L-threonine. O-Phospho-4-hydroxy-L-threonine + 2-Oxoglutarate <=> 2-Oxo-3-hydroxy-4-phosphobutanoate + L-Glutamate (R05085, EC 2.6.1.52). Catalysed by phosphoserine aminotransferase: AOR13_1611.
4) O-Phospho-4-hydroxy-L-threonine => 2-Amino-3-oxo-4-phosphonooxybutyrate. O-Phospho-4-hydroxy-L-threonine + NAD+ <=> 2-Amino-3-oxo-4-phosphonooxybutyrate + NADH + H+ (R05681, EC 1.1.1.262). Catalysed by 4-hydroxythreonine-4-phosphate dehydrogenase: AOR13_2770.
5) 2-Amino-3-oxo-4-phosphonooxybutyrate => 3-Amino-2-oxopropyl phosphate. 2-Amino-3-oxo-4-phosphonooxybutyrate <=> 3-Amino-2-oxopropyl phosphate + CO2 (R07406, EC 1.1.1.262). Catalysed by 4-hydroxythreonine-4-phosphate dehydrogenase: AOR13_2770.
6) 3-Amino-2-oxopropyl phosphate => Pyridoxine phosphate. 3-Amino-2-oxopropyl phosphate + 1-Deoxy-D-xylulose 5-phosphate <=> Pyridoxine phosphate + Orthophosphate + 2 H2O (R05838, EC 2.6.99.2). Catalysed by pyridoxine 5-phosphate synthase: AOR13_2761.
7) Pyridoxine phosphate => Pyridoxal phosphate. Pyridoxine phosphate + Oxygen <=> Hydrogen peroxide + Pyridoxal phosphate (R00278, EC 1.4.3.5). Catalysed by pyridoxamine 5'-phosphate oxidase: AOR13_1845, AOR13_862.

## Pyrimidine ribonucleotide biosynthesis, UMP => UDP/UTP,CDP/CTP (module M00052, complete in this genome)
1) UMP <=> UDP. ATP + UMP <=> ADP + UDP (R00158, EC 2.7.4.22). Catalysed by uridylate kinase: AOR13_2545.
2) UDP <=> UTP. ATP + UDP <=> ADP + UTP (R00156, EC 2.7.4.6). Catalysed by nucleoside-diphosphate kinase: AOR13_784.
3) UTP => CTP. ATP + UTP + Ammonia <=> ADP + Orthophosphate + CTP (R00571, EC 6.3.4.2). Catalysed by CTP synthase: AOR13_2602. Alternatively: ATP + UTP + L-Glutamine + H2O <=> ADP + Orthophosphate + CTP + L-Glutamate (R00573, EC 6.3.4.2). Catalysed by CTP synthase: AOR13_2602.
4) CTP <=> CDP. ATP + CDP <=> ADP + CTP (R00570, EC 2.7.4.6). Catalysed by nucleoside-diphosphate kinase: AOR13_784.

## NAD biosynthesis, aspartate => quinolinate => NAD (module M00115, complete in this genome)
1) L-Aspartate => Iminoaspartate. L-Aspartate + Oxygen <=> Iminoaspartate + Hydrogen peroxide (R00481, EC 1.4.3.16). Catalysed by L-aspartate oxidase: AOR13_852.
2) Iminoaspartate => Quinolinate. Quinolinate + 2 H2O + Orthophosphate <=> Iminoaspartate + Glycerone phosphate (R04292, EC 2.5.1.72). Catalysed by quinolinate synthase: AOR13_2213.
3) Quinolinate => Nicotinate D-ribonucleotide. Nicotinate D-ribonucleotide + Diphosphate + CO2 <=> Quinolinate + 5-Phospho-alpha-D-ribose 1-diphosphate (R03348, EC 2.4.2.19). Catalysed by nicotinate-nucleotide pyrophosphorylase (carboxylating): AOR13_443.
4) Nicotinate D-ribonucleotide => Deamino-NAD+. ATP + Nicotinate D-ribonucleotide <=> Diphosphate + Deamino-NAD+ (R03005, EC 2.7.7.18). Catalysed by nicotinate-nucleotide adenylyltransferase: AOR13_1764.
5) Deamino-NAD+ => NAD+. ATP + Deamino-NAD+ + Ammonia <=> AMP + Diphosphate + NAD+ (R00189, EC 6.3.1.5). Catalysed by NAD+ synthase: AOR13_845.

## Coenzyme A biosynthesis, pantothenate => CoA (module M00120, complete in this genome)
1) Pantothenate => D-4'-Phosphopantothenate. ATP + Pantothenate <=> ADP + D-4'-Phosphopantothenate (R03018, EC 2.7.1.33). Catalysed by type III pantothenate kinase: AOR13_4.
2) D-4'-Phosphopantothenate => (R)-4'-Phosphopantothenoyl-L-cysteine. CTP + D-4'-Phosphopantothenate + L-Cysteine <=> CMP + Diphosphate + (R)-4'-Phosphopantothenoyl-L-cysteine (R04231, EC 6.3.2.5). Catalysed by phosphopantothenoylcysteine decarboxylase / phosphopantothenate---cysteine ligase: AOR13_3469.
3) (R)-4'-Phosphopantothenoyl-L-cysteine => Pantetheine 4'-phosphate. (R)-4'-Phosphopantothenoyl-L-cysteine <=> Pantetheine 4'-phosphate + CO2 (R03269, EC 4.1.1.36). Catalysed by phosphopantothenoylcysteine decarboxylase / phosphopantothenate---cysteine ligase: AOR13_3469.
4) Pantetheine 4'-phosphate => Dephospho-CoA. ATP + Pantetheine 4'-phosphate <=> Diphosphate + Dephospho-CoA (R03035, EC 2.7.7.3). Catalysed by pantetheine-phosphate adenylyltransferase: AOR13_3457.
5) Dephospho-CoA => CoA. ATP + Dephospho-CoA <=> ADP + CoA (R00130, EC 2.7.1.24). Catalysed by dephospho-CoA kinase: AOR13_439.

## Biotin biosynthesis, pimeloyl-ACP/CoA => biotin (module M00123, complete in this genome)
1) Pimeloyl-[acyl-carrier protein] => 8-Amino-7-oxononanoate. Pimeloyl-[acyl-carrier protein] + L-Alanine <=> 8-Amino-7-oxononanoate + Acyl-carrier protein + CO2 (R10124, EC 2.3.1.47). Catalysed by 8-amino-7-oxononanoate synthase: AOR13_2163.
2) New starting compound: Pimeloyl-CoA => 8-Amino-7-oxononanoate. Pimeloyl-CoA + L-Alanine <=> 8-Amino-7-oxononanoate + CoA + CO2 (R03210, EC 2.3.1.47). Catalysed by 8-amino-7-oxononanoate synthase: AOR13_2163.
3) 8-Amino-7-oxononanoate => 7,8-Diaminononanoate. S-Adenosyl-L-methionine + 8-Amino-7-oxononanoate <=> S-Adenosyl-4-methylthio-2-oxobutanoate + 7,8-Diaminononanoate (R03231, EC 2.6.1.62). Catalysed by adenosylmethionine---8-amino-7-oxononanoate aminotransferase: AOR13_2165.
4) 7,8-Diaminononanoate => Dethiobiotin. ATP + 7,8-Diaminononanoate + CO2 <=> ADP + Orthophosphate + Dethiobiotin (R03182, EC 6.3.3.3). Catalysed by dethiobiotin synthetase: AOR13_2161.
5) Dethiobiotin => Biotin. Dethiobiotin + Sulfur donor + 2 S-Adenosyl-L-methionine + 2 e- + 2 H+ <=> Biotin + 2 L-Methionine + 2 5'-Deoxyadenosine (R01078, EC 2.8.1.6). Catalysed by biotin synthase: AOR13_2164.

## Molybdenum cofactor biosynthesis, GTP => molybdenum cofactor (module M00880, complete in this genome)
1) GTP => (8S)-3',8-Cyclo-7,8-dihydroguanosine 5'-triphosphate. GTP + S-Adenosyl-L-methionine + Reduced acceptor <=> (8S)-3',8-Cyclo-7,8-dihydroguanosine 5'-triphosphate + 5'-Deoxyadenosine + L-Methionine + Acceptor (R09394, EC 4.1.99.22). Catalysed by GTP 3',8-cyclase: AOR13_2151.
2) (8S)-3',8-Cyclo-7,8-dihydroguanosine 5'-triphosphate => Precursor Z. (8S)-3',8-Cyclo-7,8-dihydroguanosine 5'-triphosphate + H2O <=> Precursor Z + Diphosphate (R11372, EC 4.6.1.17). Catalysed by cyclic pyranopterin monophosphate synthase: AOR13_1262.
3) Precursor Z => Molybdopterin. Precursor Z + 2 Thiocarboxy-[sulfur-carrier protein] <=> Molybdopterin + 2 Sulfur-carrier protein (R09395, EC 2.8.1.12). Catalysed by molybdopterin synthase catalytic subunit: AOR13_1264.
4) Molybdopterin => Adenylated molybdopterin. ATP + Molybdopterin <=> Diphosphate + Adenylated molybdopterin (R09726, EC 2.7.7.75). Catalysed by molybdopterin adenylyltransferase: AOR13_1261.
5) Adenylated molybdopterin => Molybdoenzyme molybdenum cofactor. Adenylated molybdopterin + Molybdate <=> Molybdoenzyme molybdenum cofactor + AMP + H2O (R09735, EC 2.10.1.1). Catalysed by molybdopterin molybdotransferase: AOR13_1669.

## Adenine ribonucleotide biosynthesis, IMP => ADP,ATP (module M00049, complete in this genome)
1) IMP => N6-(1,2-Dicarboxyethyl)-AMP. GTP + IMP + L-Aspartate <=> GDP + Orthophosphate + N6-(1,2-Dicarboxyethyl)-AMP (R01135, EC 6.3.4.4). Catalysed by adenylosuccinate synthase: AOR13_3023.
2) N6-(1,2-Dicarboxyethyl)-AMP => AMP. N6-(1,2-Dicarboxyethyl)-AMP <=> Fumarate + AMP (R01083, EC 4.3.2.2). Catalysed by adenylosuccinate lyase: AOR13_1797.
3) AMP => ADP. ATP + AMP <=> 2 ADP (R00127, EC 2.7.4.3). Catalysed by adenylate kinase: AOR13_924.
4) ADP => ATP. ATP + NDP <=> ADP + Nucleoside triphosphate (R00331, EC 2.7.4.6). Catalysed by nucleoside-diphosphate kinase: AOR13_784.
